Aminobenzoate degradation in Escherichia coli DEC2A
Subsystem of AGORA2 Escherichia coli DEC2A, a genome-scale metabolic model of Escherichia coli DEC2A, version 2.01. It holds 4 reactions and 5 genes.

1. 4 hydroxybenzoate carboxy lyase phenol forming (4HBZCL)
   4-hydroxybenzoate + H+ <=> CO2 + Phenol  (cytosol)
   Genes: BD68_RS00500

2. 4-Nitrophenyl phosphate phosphohydrolase (4NTPPH2), EC 3.1.3.1, 3.1.3.2, 3.1.3.41
   4-nitrophenyl phosphate(2-) + H2O => H+ + phosphate + 4-Hydroxynitrobenzene, p-Nitrophenol  (cytosol)
   Genes: BD68_RS19415 or WP_000814404.1

3. ATP:anthranilate N-adenylyltransferase (AAT)
   anthranilate + ATP <=> N-Adenylylanthranilate + Diphosphate  (cytosol)
   Genes: BD68_RS20545

4. Acylamide aminohydrolase (BZAMAH), EC 3.5.1.4
   Benzamide + H2O => benzoate + Ammonium  (cytosol)
   Genes: BD68_RS20285